Folate biosynthesis - Klebsiella pneumoniae JM45
KEGG pathway kpj00790
Organism: Klebsiella pneumoniae JM45 (Prokaryotes > Bacteria > Enterobacteria > Klebsiella)
Projected from a reference pathway through KEGG orthologs, so not all of it need apply to this organism.
Class: Metabolism > Metabolism of cofactors and vitamins

Tetrahydrofolate biosynthesis, GTP => THF (module M00126, complete in this genome)
Step 1: GTP => Formamidopyrimidine nucleoside triphosphate. GTP + H2O <=> Formamidopyrimidine nucleoside triphosphate (R00428, EC 3.5.4.16). Catalysed by GTP cyclohydrolase IA: N559_1665.
Step 2: Formamidopyrimidine nucleoside triphosphate => 2,5-Diaminopyrimidine nucleoside triphosphate. Formamidopyrimidine nucleoside triphosphate + H2O <=> 2,5-Diaminopyrimidine nucleoside triphosphate + Formate (R05046, EC 3.5.4.16). Catalysed by GTP cyclohydrolase IA: N559_1665.
Step 3: 2,5-Diaminopyrimidine nucleoside triphosphate <=> 2,5-Diamino-6-(5'-triphosphoryl-3',4'-trihydroxy-2'-oxopentyl)-amino-4-oxopyrimidine (R05048, EC 3.5.4.16). Catalysed by GTP cyclohydrolase IA: N559_1665.
Step 4: 2,5-Diamino-6-(5'-triphosphoryl-3',4'-trihydroxy-2'-oxopentyl)-amino-4-oxopyrimidine => 7,8-Dihydroneopterin 3'-triphosphate. 7,8-Dihydroneopterin 3'-triphosphate + H2O <=> 2,5-Diamino-6-(5'-triphosphoryl-3',4'-trihydroxy-2'-oxopentyl)-amino-4-oxopyrimidine (R04639, EC 3.5.4.16). Catalysed by GTP cyclohydrolase IA: N559_1665.
Step 5: 7,8-Dihydroneopterin 3'-triphosphate => Dihydroneopterin phosphate. 7,8-Dihydroneopterin 3'-triphosphate + H2O <=> Dihydroneopterin phosphate + Diphosphate (R04638, EC 3.6.1.67). Catalysed by dihydroneopterin triphosphate diphosphatase: N559_1880.
Step 6: Dihydroneopterin phosphate => 7,8-Dihydroneopterin. Reaction R04621. No gene is listed for this step.
  Alternative to steps 5-6: 7,8-Dihydroneopterin 3'-triphosphate => 7,8-Dihydroneopterin. 7,8-Dihydroneopterin 3'-triphosphate + 3 H2O <=> 7,8-Dihydroneopterin + 3 Orthophosphate (R04620, EC 3.1.3.1). Catalysed by alkaline phosphatase: N559_4085.
Step 7: 7,8-Dihydroneopterin => 6-(Hydroxymethyl)-7,8-dihydropterin. 7,8-Dihydroneopterin <=> Glycolaldehyde + 6-(Hydroxymethyl)-7,8-dihydropterin (R03504, EC 4.1.2.25). Catalysed by 7,8-dihydroneopterin aldolase/epimerase/oxygenase: N559_0716.
Step 8: 6-(Hydroxymethyl)-7,8-dihydropterin => 6-Hydroxymethyl-7,8-dihydropterin diphosphate. ATP + 6-(Hydroxymethyl)-7,8-dihydropterin <=> AMP + 6-Hydroxymethyl-7,8-dihydropterin diphosphate (R03503, EC 2.7.6.3). Catalysed by 2-amino-4-hydroxy-6-hydroxymethyldihydropteridine diphosphokinase: N559_4277.
Step 9: From the product of step 7: 6-(Hydroxymethyl)-7,8-dihydropterin => Dihydropteroate. 6-(Hydroxymethyl)-7,8-dihydropterin + 4-Aminobenzoate <=> Dihydropteroate + H2O (R03066, EC 2.5.1.15). Catalysed by dihydropteroate synthase: N559_0580.
Step 10: From the product of step 8: 6-Hydroxymethyl-7,8-dihydropterin diphosphate => Dihydropteroate. 6-Hydroxymethyl-7,8-dihydropterin diphosphate + 4-Aminobenzoate <=> Diphosphate + Dihydropteroate (R03067, EC 2.5.1.15). Catalysed by dihydropteroate synthase: N559_0580.
Step 11: Dihydropteroate => Dihydrofolate. ATP + Dihydropteroate + L-Glutamate <=> ADP + Orthophosphate + Dihydrofolate (R02237, EC 6.3.2.12, 6.3.2.17). Catalysed by dihydrofolate synthase / folylpolyglutamate synthase: N559_1546.
Step 12: Dihydrofolate <=> Tetrahydrofolate. Tetrahydrofolate + NAD+ <=> Dihydrofolate + NADH + H+ (R00936, EC 1.5.1.3). Catalysed by dihydrofolate reductase: N559_4385; dihydromonapterin reductase / dihydrofolate reductase: N559_2806; dihydrofolate reductase (trimethoprim resistance protein): N559_5185. Alternatively: Tetrahydrofolate + NADP+ <=> Dihydrofolate + NADPH + H+ (R00939, EC 1.5.1.3). Catalysed by dihydrofolate reductase: N559_4385; dihydromonapterin reductase / dihydrofolate reductase: N559_2806; dihydrofolate reductase (trimethoprim resistance protein): N559_5185.

PreQ1 biosynthesis, GTP => 7-Aminomethyl-7-deazaguanine (module M00988, complete in this genome)
Step 1: GTP => Formamidopyrimidine nucleoside triphosphate. Reaction R00428 (N559_1665), as in step 1 of module M00126.
Step 2: Formamidopyrimidine nucleoside triphosphate => 2,5-Diaminopyrimidine nucleoside triphosphate. Reaction R05046 (N559_1665), as in step 2 of module M00126.
Step 3: 2,5-Diaminopyrimidine nucleoside triphosphate => 2,5-Diamino-6-(5'-triphosphoryl-3',4'-trihydroxy-2'-oxopentyl)-amino-4-oxopyrimidine. Reaction R05048 (N559_1665), as in step 3 of module M00126.
Step 4: 2,5-Diamino-6-(5'-triphosphoryl-3',4'-trihydroxy-2'-oxopentyl)-amino-4-oxopyrimidine => 7,8-Dihydroneopterin 3'-triphosphate. Reaction R04639 (N559_1665), as in step 4 of module M00126.
Step 5: 7,8-Dihydroneopterin 3'-triphosphate => 6-Carboxy-5,6,7,8-tetrahydropterin. 7,8-Dihydroneopterin 3'-triphosphate + H2O <=> 6-Carboxy-5,6,7,8-tetrahydropterin + Acetaldehyde + Triphosphate (R09959, EC 4.1.2.50). Catalysed by 6-pyruvoyltetrahydropterin/6-carboxytetrahydropterin synthase: N559_1111.
Step 6: 6-Carboxy-5,6,7,8-tetrahydropterin => 7-Carboxy-7-carbaguanine. 6-Carboxy-5,6,7,8-tetrahydropterin <=> 7-Carboxy-7-carbaguanine + Ammonia (R10002, EC 4.3.99.3). Catalysed by 7-carboxy-7-deazaguanine synthase: N559_1110.
Step 7: 7-Carboxy-7-carbaguanine => 7-Cyano-7-carbaguanine. 2 ATP + Ammonia + 7-Carboxy-7-carbaguanine <=> 2 AMP + 2 Diphosphate + 7-Cyano-7-carbaguanine (R09978, EC 6.3.4.20). Catalysed by 7-cyano-7-deazaguanine synthase: N559_4000.
Step 8: 7-Cyano-7-carbaguanine => 7-Aminomethyl-7-carbaguanine. 7-Aminomethyl-7-carbaguanine + 2 NADP+ <=> 7-Cyano-7-carbaguanine + 2 NADPH + 2 H+ (R07605, EC 1.7.1.13). Catalysed by 7-cyano-7-deazaguanine reductase: N559_1093.

Further reactions
  GTP => 2,5-Diamino-6-(5-phospho-D-ribosylamino)pyrimidin-4(3H)-one. GTP + 4 H2O <=> Formate + 2,5-Diamino-6-(5-phospho-D-ribosylamino)pyrimidin-4(3H)-one + 2 Orthophosphate (R00425, EC 3.5.4.25). Catalysed by GTP cyclohydrolase II: N559_3002.
  7,8-Dihydroneopterin 3'-triphosphate => 6-Pyruvoyltetrahydropterin. 7,8-Dihydroneopterin 3'-triphosphate <=> 6-Pyruvoyltetrahydropterin + Triphosphate (R04286, EC 4.2.3.12). Catalysed by 6-pyruvoyltetrahydropterin/6-carboxytetrahydropterin synthase: N559_1111.
  GTP => (8S)-3',8-Cyclo-7,8-dihydroguanosine 5'-triphosphate. GTP + S-Adenosyl-L-methionine + Reduced acceptor <=> (8S)-3',8-Cyclo-7,8-dihydroguanosine 5'-triphosphate + 5'-Deoxyadenosine + L-Methionine + Acceptor (R09394, EC 4.1.99.22). Catalysed by GTP 3',8-cyclase: N559_3526.
  (8S)-3',8-Cyclo-7,8-dihydroguanosine 5'-triphosphate => Precursor Z. (8S)-3',8-Cyclo-7,8-dihydroguanosine 5'-triphosphate + H2O <=> Precursor Z + Diphosphate (R11372, EC 4.6.1.17). Catalysed by cyclic pyranopterin monophosphate synthase: N559_3524.
  7,8-Dihydroneopterin 3'-triphosphate <=> 7,8-Dihydromonapterin 3'-triphosphate (R11082, EC 5.1.99.7). Catalysed by D-erythro-7,8-dihydroneopterin triphosphate epimerase: N559_1560.
  7,8-Dihydroneopterin => 7,8-Dihydroxanthopterin. 7,8-Dihydroneopterin + Oxygen <=> 7,8-Dihydroxanthopterin + Formate + Glycolaldehyde (R11037, EC 1.13.11.81). Catalysed by 7,8-dihydroneopterin aldolase/epimerase/oxygenase: N559_0716.
  7,8-Dihydroneopterin <=> 7,8-Dihydromonapterin (R11073, EC 5.1.99.8). Catalysed by 7,8-dihydroneopterin aldolase/epimerase/oxygenase: N559_0716.
  7,8-Dihydromonapterin => 5,6,7,8-Tetrahydromonapterin. 5,6,7,8-Tetrahydromonapterin + NADP+ <=> 7,8-Dihydromonapterin + NADPH + H+ (R11019, EC 1.5.1.50). Catalysed by dihydromonapterin reductase / dihydrofolate reductase: N559_2806.
  Dihydrofolate <=> Folate. Dihydrofolate + NAD+ <=> Folate + NADH + H+ (R02235, EC 1.5.1.3). Catalysed by dihydrofolate reductase: N559_4385; dihydrofolate reductase (trimethoprim resistance protein): N559_5185.
  Folate => Tetrahydrofolate. Tetrahydrofolate + 2 NAD+ <=> Folate + 2 NADH + 2 H+ (R00937, EC 1.5.1.3). Catalysed by dihydrofolate reductase: N559_4385; dihydrofolate reductase (trimethoprim resistance protein): N559_5185.
  Tetrahydrofolate <=> THF-L-glutamate. ATP + Tetrahydrofolate + L-Glutamate <=> ADP + Orthophosphate + THF-L-glutamate (R00942, EC 6.3.2.17). Catalysed by dihydrofolate synthase / folylpolyglutamate synthase: N559_1546.
  Folate => Tetrahydrofolate. Tetrahydrofolate + 2 NADP+ <=> Folate + 2 NADPH + 2 H+ (R00940, EC 1.5.1.3). Catalysed by dihydrofolate reductase: N559_4385; dihydrofolate reductase (trimethoprim resistance protein): N559_5185.
  Dihydrofolate <=> Folate. Dihydrofolate + NADP+ <=> Folate + NADPH + H+ (R02236, EC 1.5.1.3). Catalysed by dihydrofolate reductase: N559_4385; dihydrofolate reductase (trimethoprim resistance protein): N559_5185.
  7,8-Dihydrobiopterin => Tetrahydrobiopterin. Tetrahydrobiopterin + NADP+ <=> 7,8-Dihydrobiopterin + NADPH + H+ (R11765, EC 1.5.1.3). Catalysed by dihydrofolate reductase: N559_4385.
  Chorismate => 4-Amino-4-deoxychorismate. Chorismate + L-Glutamine <=> 4-Amino-4-deoxychorismate + L-Glutamate (R01716, EC 2.6.1.85). Catalysed by para-aminobenzoate synthetase component II: N559_0408; para-aminobenzoate synthetase component I: N559_1936.
  4-Amino-4-deoxychorismate => 4-Aminobenzoate. 4-Amino-4-deoxychorismate <=> 4-Aminobenzoate + Pyruvate (R05553, EC 4.1.3.38). Catalysed by 4-amino-4-deoxychorismate lyase: N559_3194.
  THF-polyglutamate <=> THF-polyglutamate. ATP + THF-polyglutamate(n) + L-Glutamate <=> ADP + Orthophosphate + THF-polyglutamate(n+1) (R04241, EC 6.3.2.17). Catalysed by dihydrofolate synthase / folylpolyglutamate synthase: N559_1546.

Modules complete in this genome
  Tetrahydrofolate biosynthesis, GTP => THF (M00126)
  Molybdenum cofactor biosynthesis, GTP => molybdenum cofactor (M00880)
  PreQ1 biosynthesis, GTP => 7-Aminomethyl-7-deazaguanine (M00988)
